Thiamine metabolism in Salmonella enterica subsp enterica serovar Agona str 67 H 09
Subsystem of AGORA2 Salmonella enterica subsp enterica serovar Agona str 67 H 09, a genome-scale metabolic model of Salmonella enterica subsp enterica serovar Agona str 67 H 09, version 2.01. It holds 15 reactions and 23 genes.

reaction | equation | compartment | EC | gene rule | PMID
4-amino-5-hydroxymethyl-2-methylpyrimidine synthetase | 5-amino-1-(5-phospho-D-ribosyl)imidazole + Water -> 4-Amino-5-hydroxymethyl-2-methylpyrimidine + glycolaldehyde + 0.5 O2 + hydrogenphosphate | cytosol | - | SA67_RS28605 | -
hydroxymethylpyrimidine kinase (ATP) | 4-Amino-5-hydroxymethyl-2-methylpyrimidine + ATP -> 4-Amino-2-methyl-5-phosphomethylpyrimidine + ADP + proton | cytosol | 2.7.1.49 | SA67_RS23050 | -
phosphomethylpyrimidine kinase | 4-Amino-2-methyl-5-phosphomethylpyrimidine + ATP -> 2-Methyl-4-amino-5-hydroxymethylpyrimidine diphosphate + ADP | cytosol | 2.7.4.7 | 1265667.3.3571_18.peg | -
thiamine-phosphate diphosphorylase | 2-Methyl-4-amino-5-hydroxymethylpyrimidine diphosphate + 4-Methyl-5-(2-phosphoethyl)-thiazole + proton -> Diphosphate + Thiamin monophosphate | cytosol | 2.5.1.3 | SA67_RS28600 | -
Thiamin Phosphatase | Water + Thiamin monophosphate -> hydrogenphosphate + Thiamin | cytosol | 3.1.3.1, 3.1.3.100, 3.1.3.2 | WP_000830109.1 | -
thiamine kinase | ATP + Thiamin -> ADP + proton + Thiamin monophosphate | cytosol | 2.7.1.89 | (SA67_RS22265 or WP_001257320.1) or WP_001030540.1 | -
thiamine-phosphate kinase | ATP + Thiamin monophosphate -> ADP + Thiamine diphosphate | cytosol | 2.7.4.16 | WP_000752134.1 or SA67_RS09005 | -
Thiamine-phosphate diphosphorylase | 2-Methyl-4-amino-5-hydroxymethylpyrimidine diphosphate + 4-Methyl-5-[2-(phosphonooxy)ethyl]-1,3-thiazole-2-carboxylate + 2 proton <-> Carbon dioxide + Diphosphate + Thiamin monophosphate | cytosol | - | 1265667.3.4788_5.peg | -
thiaminase | Water + Thiamin -> 4-Amino-5-hydroxymethyl-2-methylpyrimidine + 4-Methyl-5-(2-hydroxyethyl)-thiazole + proton | cytosol | 3.5.99.2 | SA67_RS08130 or WP_001237059.1 | -
hydroxyethylthiazole kinase | 4-Methyl-5-(2-hydroxyethyl)-thiazole + ATP -> 4-Methyl-5-(2-phosphoethyl)-thiazole + ADP + proton | cytosol | 2.7.1.50 | WP_001182167.1 or SA67_RS23045 | -
4-amino-2-methyl-5-phosphomethylpyrimidine synthetase | 5-amino-1-(5-phospho-D-ribosyl)imidazole + Water + Nicotinamide adenine dinucleotide -> 4-Amino-2-methyl-5-phosphomethylpyrimidine + 2 Formate + 3 proton + Nicotinamide adenine dinucleotide - reduced | cytosol | - | - | -
4-amino-2-methyl-5-phosphomethylpyrimidine synthetase | 5-amino-1-(5-phospho-D-ribosyl)imidazole + S-Adenosyl-L-methionine -> 4-Amino-2-methyl-5-phosphomethylpyrimidine + carbon monoxide + 5-Deoxyadenosine + Formate + 2 proton + L-methionine | cytosol | - | 1265667.3.4789_16.peg | -
tRNA uracil 4-sulfurtransferase | Adenylyl-[ThiS protein] + S-sulfanylcysteine-[IscS protein] + Nicotinamide adenine dinucleotide phosphate - reduced <-> AMP + HS-[IscS protein] + Nicotinamide adenine dinucleotide phosphate + Thiocarboxy-[ThiS protein] | cytosol | - | 1265667.3.428_21.peg | -
Thiazole synthase | 1-deoxy-D-xylulose 5-phosphate + Iminoglycine + Thiocarboxy-[ThiS protein] <-> 2-[(2R,5Z)-2-Carboxy-4-methylthiazol-5(2H)-ylidene]ethyl phosphate + 2 Water + proton + [ThiS protein] | cytosol | - | 1265667.3.4785.peg | -
thiazole phosphate synthesis | ATP + L-cysteine + 1-deoxy-D-xylulose 5-phosphate + L-tyrosine -> 4-Hydroxy-benzyl alcohol + 4-Methyl-5-(2-phosphoethyl)-thiazole + L-alanine + AMP + Carbon dioxide + Water + proton + Diphosphate | cytosol | - | SA67_RS28585 and (WP_001166842.1 or SA67_RS28590) and SA67_RS28595 and unknown gene and WP_000143862.1 and unknown gene | -

Genes: SA67_RS28605, 1265667.3.4789_16.peg, 1265667.3.4785.peg, WP_001182167.1, SA67_RS23045, SA67_RS23050, 1265667.3.3571_18.peg, 1265667.3.428_21.peg, WP_000830109.1, SA67_RS28585, WP_001166842.1, SA67_RS28590, SA67_RS28595, WP_000143862.1, SA67_RS22265, WP_001257320.1, WP_001030540.1, SA67_RS08130, WP_001237059.1, WP_000752134.1, SA67_RS09005, SA67_RS28600, 1265667.3.4788_5.peg